One subsystem of HOT1A3_Majority_nogap_model_SEED_model (wosnat/HOT1A3-model), a genome-scale metabolic model of an organism or community that the file does not name: 13 reactions and 22 genes.
The model file names no subsystems; reactions are grouped by the subsystem or pathway that their identifiers have in BiGG, VMH, KEGG or MetaCyc, so a group may be only a fragment of its pathway.

reaction | equation | compartment | EC | gene rule | PMID
Acetyl-CoA:acetyl-CoA C-acetyltransferase | 2 Acetyl-CoA -> CoA + Acetoacetyl-CoA | cytosol_0 | 2.3.1.9 | ACZ81_RS15810 | -
(S)-3-Hydroxybutanoyl-CoA:NAD+ oxidoreductase | NAD + (S)-3-Hydroxybutyryl-CoA <-> NADH + H+ + Acetoacetyl-CoA | cytosol_0 | 1.1.1.211, 1.1.1.35 | ACZ81_RS02650 or ACZ81_RS08650 or ACZ81_RS06160 | -
(S)-3-Hydroxybutanoyl-CoA hydro-lyase | (S)-3-Hydroxybutyryl-CoA -> H2O + Crotonyl-CoA | cytosol_0 | 4.2.1.-, 4.2.1.17, 4.2.1.55 | ACZ81_RS00075 or ACZ81_RS08710 or ACZ81_RS11020 or ACZ81_RS02650 or ACZ81_RS12490 or ACZ81_RS06160 | -
Butanoyl-CoA:oxygen 2-oxidoreductase | Crotonyl-CoA + FADH2 -> FAD + H+ + Butyryl-CoA | cytosol_0 | 1.3.3.6, 1.3.8.1, 1.3.99.- | ACZ81_RS13940 or ACZ81_RS08660 or ACZ81_RS14115 or ACZ81_RS11100 or ACZ81_RS00445 or ACZ81_RS11295 | -
Octanoyl-CoA:oxygen 2-oxidoreductase | FAD + H+ + Octanoyl-CoA <-> FADH2 + (2E)-Octenoyl-CoA | cytosol_0 | 1.3.3.6, 1.3.99.-, 1.3.99.13 | ACZ81_RS14115 or ACZ81_RS08660 or ACZ81_RS13940 or ACZ81_RS00445 or ACZ81_RS11100 or ACZ81_RS11295 | -
Hexadecanol:NAD+ oxidoreductase | NAD + Hexadecanol <-> NADH + H+ + Hexadecanal | cytosol_0 | 1.1.1.164, 1.1.1.192 | ACZ81_RS01595 | -
Decanoyl-CoA:(acceptor) 2,3-oxidoreductase | FAD + H+ + Decanoyl-CoA <-> FADH2 + (2E)-Decenoyl-CoA | cytosol_0 | 1.3.3.6, 1.3.99.-, 1.3.99.13 | ACZ81_RS00445 or ACZ81_RS11295 or ACZ81_RS11100 or ACZ81_RS14115 or ACZ81_RS08660 or ACZ81_RS13940 | -
primary_alcohol:NAD+ oxidoreductase | NAD + 1-Alcohol <-> NADH + H+ + RCHO | cytosol_0 | 1.1.1.1, 1.1.1.71 | ACZ81_RS15785 or ACZ81_RS08955 or ACZ81_RS11285 or ACZ81_RS07000 or ACZ81_RS01595 or ACZ81_RS02770 | -
cis,cis-3,6-Dodecadienoyl-CoA delta3-cis-delta2-trans-isomerase | cis,cis-3,6-Dodecadienoyl-CoA <-> trans,cis-Lauro-2,6-dienoyl-CoA | cytosol_0 | 5.3.3.8 | ACZ81_RS02650 or ACZ81_RS06280 | -
Tetradecanoyl-CoA:(acceptor) 2,3-oxidoreductase | FAD + H+ + Myristoyl-CoA <-> FADH2 + (2E)-Tetradecenoyl-CoA | cytosol_0 | 1.3.3.6, 1.3.99.-, 1.3.99.13 | ACZ81_RS11295 or ACZ81_RS00445 or ACZ81_RS11100 or ACZ81_RS13940 or ACZ81_RS08660 or ACZ81_RS14115 | -
(S)-3-Hydroxybutanoyl-CoA 3-epimerase | (S)-3-Hydroxybutyryl-CoA <-> (R)-3-Hydroxybutanoyl-CoA | cytosol_0 | 5.1.2.3 | ACZ81_RS02650 or ACZ81_RS09960 | -
Palmitoyl-CoA:oxygen 2-oxidoreductase | FAD + H+ + Palmitoyl-CoA <-> FADH2 + (2E)-Hexadecenoyl-CoA | cytosol_0 | 1.3.3.6, 1.3.8.9, 1.3.99.- | ACZ81_RS14115 or ACZ81_RS13940 or ACZ81_RS08660 or ACZ81_RS11100 or ACZ81_RS00445 or ACZ81_RS11295 | -
Hexanoyl-CoA:(acceptor) 2,3-oxidoreductase | FAD + H+ + Hexanoyl-CoA <-> FADH2 + (2E)-Hexenoyl-CoA | cytosol_0 | 1.3.3.6, 1.3.8.1, 1.3.99.- | ACZ81_RS08660 or ACZ81_RS13940 or ACZ81_RS14115 or ACZ81_RS00445 or ACZ81_RS11100 or ACZ81_RS11295 | -

Genes: ACZ81_RS15810, ACZ81_RS00075, ACZ81_RS08710, ACZ81_RS11020, ACZ81_RS02650, ACZ81_RS12490, ACZ81_RS06160, ACZ81_RS14115, ACZ81_RS08660, ACZ81_RS13940, ACZ81_RS00445, ACZ81_RS11100, ACZ81_RS11295, ACZ81_RS08650, ACZ81_RS01595, ACZ81_RS15785, ACZ81_RS08955, ACZ81_RS11285, ACZ81_RS07000, ACZ81_RS02770, ACZ81_RS06280, ACZ81_RS09960

Subsystem: Fatty Acid Degradation